One subsystem of AGORA2 Staphylococcus aureus M0602, a genome-scale metabolic model of Staphylococcus aureus M0602, version 2.01: 10 reactions and 9 genes.

reaction | equation | compartment | EC | gene rule | PMID
5aizc decarboxylase | 5-amino-1-(5-phospho-D-ribosyl)imidazole-4-carboxylate + H+ -> 5-amino-1-(5-phospho-D-ribosyl)imidazole + CO2 | cytosol | 4.1.1.21 | (U31_RS06460 and U31_RS06465) or U31_RS06465 or U31_RS06460 | -
adenosine hydrolase | Adenosine + H2O -> Adenine + D-ribose | cytosol | 3.2.2.8 | U31_RS16600 | -
Purine-Nucleoside Phosphorylase (Deoxyadenosine) | 2-deoxyadenosine + phosphate <-> 2-Deoxy-D-ribose 1-phosphate + Adenine | cytosol | 2.4.2.1 | U31_RS16075 or U31_RS12635 | -
Purine-Nucleoside Phosphorylase (Deoxyguanosine) | Deoxyguanosine + phosphate <-> 2-Deoxy-D-ribose 1-phosphate + Guanine | cytosol | 2.4.2.1, 2.4.2.4 | U31_RS12635 or U31_RS16075 | -
Purine-Nucleoside Phosphorylase (Deoxyinosine) | Deoxyinosine + phosphate <-> 2-Deoxy-D-ribose 1-phosphate + Hypoxanthine | cytosol | 2.4.2.1, 2.4.2.4 | U31_RS16075 or U31_RS12635 | -
Purine-Nucleoside Phosphorylase (Inosine) | Inosine + phosphate <-> Hypoxanthine + alpha-D-Ribose 1-phosphate | cytosol | 2.4.2.1, 2.4.2.15 | U31_RS16075 or U31_RS12635 | -
Purine-Nucleoside Phosphorylase (Guanosine) | Guanosine + phosphate <-> Guanine + alpha-D-Ribose 1-phosphate | cytosol | 2.4.2.1, 2.4.2.15 | U31_RS12635 or U31_RS16075 | -
5-Nucleotidase (IMP) | H2O + IMP -> Inosine + phosphate | cytosol | 3.1.3.5, 3.1.3.99 | U31_RS15570 | -
xanthine phosphoribosyltransferase | 5-Phospho-alpha-D-ribose 1-diphosphate + Xanthine -> Diphosphate + Xanthosine 5-phosphate | cytosol | 2.4.2.22, 2.4.2.8 | 1158689.3.2637.peg | -
Xanthine phosphoribosyltransferase, reversible | Diphosphate + Xanthosine 5-phosphate <-> 5-Phospho-alpha-D-ribose 1-diphosphate + Xanthine | cytosol | 2.4.2.22, 2.4.2.8 | U31_RS17775 or U31_RS17285 | -

Subsystem: Purine catabolism